A KEGG organism pathway
Organism: Kribbella qitaiheensis (Prokaryotes > Bacteria > Actinomycetota > Kribbella) (part 3 of 8)
The steps and any description are KEGG's general ones. This genome's genes are matched to them by orthology.

Reaction sequence 37 (genes listed for only part of it)
3) Precorrin 3A <=> Precorrin 3B. Precorrin 3A + Oxygen + NADH + H+ <=> Precorrin 3B + NAD+ + H2O (R05217, EC 1.14.13.83). Catalysed by precorrin-3B synthase: cobG (F1D05_07860).
4) Precorrin 3B <=> Precorrin 4. Reaction R05180. No gene is listed for this step.
5) Precorrin 4 <=> Precorrin 5. Reaction R05181. No gene is listed for this step.
6) Precorrin 5 <=> Precorrin 6X. Precorrin 6X + Acetate + S-Adenosyl-L-homocysteine <=> Precorrin 5 + S-Adenosyl-L-methionine + H2O (R05219, EC 2.1.1.152). Catalysed by precorrin-6A synthase: F1D05_07820.
7) Precorrin 6X <=> Precorrin 6Y. Precorrin 6Y + NADP+ <=> Precorrin 6X + NADPH + H+ (R05150, EC 1.3.1.54). Catalysed by precorrin-6A/cobalt-precorrin-6A reductase: F1D05_08575.
8) Precorrin 6Y <=> Precorrin 8X. 2 S-Adenosyl-L-methionine + Precorrin 6Y <=> 2 S-Adenosyl-L-homocysteine + Precorrin 8X + CO2 (R05149, EC 2.1.1.132). Catalysed by precorrin-6B C5,15-methyltransferase / cobalt-precorrin-6B C5,C15-methyltransferase: cbiE (F1D05_08585).
9) Precorrin 8X <=> Hydrogenobyrinate (R05177, EC 5.4.99.61). Catalysed by precorrin-8X/cobalt-precorrin-8 methylmutase: F1D05_07865.
10) Hydrogenobyrinate <=> Hydrogenobyrinate a,c diamide. Hydrogenobyrinate + 2 L-Glutamine + 2 ATP + 2 H2O <=> Hydrogenobyrinate a,c diamide + 2 Orthophosphate + 2 L-Glutamate + 2 ADP (R05224, EC 6.3.5.9). Catalysed by cobyrinic acid a,c-diamide synthase: F1D05_36150.
11) Hydrogenobyrinate a,c diamide <=> Cob(II)yrinate a,c diamide. Hydrogenobyrinate a,c diamide + Cobalt ion + ATP + H2O <=> Cob(II)yrinate a,c diamide + Orthophosphate + ADP + H+ (R05227, EC 6.6.1.2). Catalysed by cobaltochelatase CobN: cobN (F1D05_36120).

Reaction sequence 38 (genes listed for only part of it)
1) L-Tryptophan <=> L-Formylkynurenine. L-Tryptophan + Oxygen <=> L-Formylkynurenine (R00678, EC 1.13.11.11). Catalysed by tryptophan 2,3-dioxygenase: F1D05_02795, F1D05_27905.
2) L-Formylkynurenine <=> L-Kynurenine. Reaction R01959. No gene is listed for this step.
3) L-Kynurenine <=> 3-Hydroxy-L-kynurenine. L-Kynurenine + Oxygen + NADPH + H+ <=> 3-Hydroxy-L-kynurenine + NADP+ + H2O (R01960, EC 1.14.13.9). Catalysed by kynurenine 3-monooxygenase: F1D05_11680.
4) 3-Hydroxy-L-kynurenine <=> 3-Hydroxyanthranilate. 3-Hydroxy-L-kynurenine + H2O <=> 3-Hydroxyanthranilate + L-Alanine (R02668, EC 3.7.1.3). Catalysed by kynureninase: kynU (F1D05_11685).
5) 3-Hydroxyanthranilate <=> 2-Amino-3-carboxymuconate semialdehyde. 3-Hydroxyanthranilate + Oxygen <=> 2-Amino-3-carboxymuconate semialdehyde (R02665, EC 1.13.11.6). Catalysed by 3-hydroxyanthranilate 3,4-dioxygenase: F1D05_11665.
6) 2-Amino-3-carboxymuconate semialdehyde <=> Quinolinate. Quinolinate + H2O <=> 2-Amino-3-carboxymuconate semialdehyde (R04293). Non-enzymatic.
7) Quinolinate <=> Nicotinate D-ribonucleotide. Reaction R03348 (F1D05_17005), as in step 3 of reaction sequence 10.
8) Nicotinate D-ribonucleotide <=> Deamino-NAD+. Reaction R03005 (F1D05_31570), as in step 4 of reaction sequence 10.
9) Deamino-NAD+ <=> NAD+. Reaction R00189 (nadE), as in step 5 of reaction sequence 10. Alternatively: Reaction R00257 (F1D05_33215), as in step 5 of reaction sequence 10.

Reaction sequence 39 (genes listed for only part of it)
1) GTP <=> 2,5-Diamino-6-(5-phospho-D-ribosylamino)pyrimidin-4(3H)-one. GTP + 4 H2O <=> Formate + 2,5-Diamino-6-(5-phospho-D-ribosylamino)pyrimidin-4(3H)-one + 2 Orthophosphate (R00425, EC 3.5.4.25). Catalysed by 3,4-dihydroxy 2-butanone 4-phosphate synthase / GTP cyclohydrolase II: F1D05_08515.
2) 2,5-Diamino-6-(5-phospho-D-ribosylamino)pyrimidin-4(3H)-one <=> 5-Amino-6-(5'-phosphoribosylamino)uracil. 2,5-Diamino-6-(5-phospho-D-ribosylamino)pyrimidin-4(3H)-one + H2O <=> 5-Amino-6-(5'-phosphoribosylamino)uracil + Ammonia (R03459, EC 3.5.4.26). Catalysed by diaminohydroxyphosphoribosylaminopyrimidine deaminase / 5-amino-6-(5-phosphoribosylamino)uracil reductase: ribD (F1D05_08530).
3) 5-Amino-6-(5'-phosphoribosylamino)uracil <=> 5-Amino-6-(5'-phospho-D-ribitylamino)uracil. 5-Amino-6-(5'-phospho-D-ribitylamino)uracil + NADP+ <=> 5-Amino-6-(5'-phosphoribosylamino)uracil + NADPH + H+ (R03458, EC 1.1.1.193). Catalysed by diaminohydroxyphosphoribosylaminopyrimidine deaminase / 5-amino-6-(5-phosphoribosylamino)uracil reductase: ribD.
4) 5-Amino-6-(5'-phospho-D-ribitylamino)uracil <=> 5-Amino-6-(1-D-ribitylamino)uracil. 5-Amino-6-(5'-phospho-D-ribitylamino)uracil + H2O <=> 5-Amino-6-(1-D-ribitylamino)uracil + Orthophosphate (R07280, EC 3.1.3.104). Catalysed by FMN hydrolase / 5-amino-6-(5-phospho-D-ribitylamino)uracil phosphatase: F1D05_09800.
5) New starting compound: D-Ribulose 5-phosphate <=> L-3,4-Dihydroxybutan-2-one 4-phosphate. D-Ribulose 5-phosphate <=> L-3,4-Dihydroxybutan-2-one 4-phosphate + Formate (R07281, EC 4.1.99.12). Catalysed by 3,4-dihydroxy 2-butanone 4-phosphate synthase / GTP cyclohydrolase II: F1D05_08515.
6) 5-Amino-6-(1-D-ribitylamino)uracil + L-3,4-Dihydroxybutan-2-one 4-phosphate <=> 6,7-Dimethyl-8-(D-ribityl)lumazine. 5-Amino-6-(1-D-ribitylamino)uracil + L-3,4-Dihydroxybutan-2-one 4-phosphate <=> 6,7-Dimethyl-8-(D-ribityl)lumazine + 2 H2O + Orthophosphate (R04457, EC 2.5.1.78). Catalysed by 6,7-dimethyl-8-ribityllumazine synthase: F1D05_08510.
7) 6,7-Dimethyl-8-(D-ribityl)lumazine <=> Riboflavin. 2 6,7-Dimethyl-8-(D-ribityl)lumazine <=> Riboflavin + 5-Amino-6-(1-D-ribitylamino)uracil (R00066, EC 2.5.1.9). Catalysed by riboflavin synthase: F1D05_08525.
8) Riboflavin <=> FMN. Reaction R00549. No gene is listed for this step.
9) FMN <=> FAD. Reaction R00161. No gene is listed for this step.

Reaction sequence 40 (genes listed for only part of it)
1) L-Leucine <=> 4-Methyl-2-oxopentanoate. L-Leucine + 2-Oxoglutarate <=> 4-Methyl-2-oxopentanoate + L-Glutamate (R01090, EC 2.6.1.42). Catalysed by branched-chain amino acid aminotransferase: F1D05_06745, F1D05_09385.
2) 4-Methyl-2-oxopentanoate + Enzyme N6-(lipoyl)lysine => [Dihydrolipoyllysine-residue (2-methylpropanoyl)transferase] S-(3-methylbutanoyl)dihydrolipoyllysine. 4-Methyl-2-oxopentanoate + Thiamin diphosphate <=> 3-Methyl-1-hydroxybutyl-ThPP + CO2 (R07601, EC 1.2.4.4). Catalysed by 2-oxoisovalerate dehydrogenase E1 component subunit alpha: F1D05_17585, pdhA (F1D05_19285); 2-oxoisovalerate dehydrogenase E1 component subunit beta: F1D05_17580; 2-oxoisovalerate dehydrogenase E1 component: F1D05_24540. Then: 3-Methyl-1-hydroxybutyl-ThPP + Enzyme N6-(lipoyl)lysine <=> [Dihydrolipoyllysine-residue (2-methylpropanoyl)transferase] S-(3-methylbutanoyl)dihydrolipoyllysine + Thiamin diphosphate (R07602, EC 1.2.4.4). Catalysed by 2-oxoisovalerate dehydrogenase E1 component subunit alpha: F1D05_17585, pdhA; 2-oxoisovalerate dehydrogenase E1 component subunit beta: F1D05_17580; 2-oxoisovalerate dehydrogenase E1 component: F1D05_24540.
3) [Dihydrolipoyllysine-residue (2-methylpropanoyl)transferase] S-(3-methylbutanoyl)dihydrolipoyllysine <=> 3-Methylbutanoyl-CoA + Enzyme N6-(dihydrolipoyl)lysine. 3-Methylbutanoyl-CoA + Enzyme N6-(dihydrolipoyl)lysine <=> CoA + [Dihydrolipoyllysine-residue (2-methylpropanoyl)transferase] S-(3-methylbutanoyl)dihydrolipoyllysine (R04097, EC 2.3.1.168). Catalysed by 2-oxoisovalerate dehydrogenase E2 component (dihydrolipoyl transacylase): F1D05_17575, F1D05_19275.
4) Enzyme N6-(dihydrolipoyl)lysine <=> Enzyme N6-(lipoyl)lysine. Reaction R07618 (lpdA), as in step 6 of reaction sequence 2.
5) From the product of step 3: 3-Methylbutanoyl-CoA <=> 3-Methylcrotonyl-CoA. 3-Methylbutanoyl-CoA + FAD <=> 3-Methylcrotonyl-CoA + FADH2 (R04095, EC 1.3.8.7). Catalysed by acyl-CoA dehydrogenase: F1D05_20425, F1D05_21150, F1D05_22715, F1D05_38015.
6) 3-Methylcrotonyl-CoA <=> 3-Methylglutaconyl-CoA. Reaction R04138. No gene is listed for this step.
7) 3-Methylglutaconyl-CoA <=> (S)-3-Hydroxy-3-methylglutaryl-CoA. Reaction R02085. No gene is listed for this step.
8) (S)-3-Hydroxy-3-methylglutaryl-CoA <=> Acetoacetate. (S)-3-Hydroxy-3-methylglutaryl-CoA <=> Acetyl-CoA + Acetoacetate (R01360, EC 4.1.3.4). Catalysed by hydroxymethylglutaryl-CoA lyase: F1D05_21285.

Reaction sequence 41 (genes listed for only part of it)
1) Chorismate <=> Isochorismate (R01717, EC 5.4.4.2). Catalysed by menaquinone-specific isochorismate synthase: F1D05_16160.
2) Isochorismate <=> 2-Succinyl-5-enolpyruvyl-6-hydroxy-3-cyclohexene-1-carboxylate. Isochorismate + 2-Oxoglutarate <=> 2-Succinyl-5-enolpyruvyl-6-hydroxy-3-cyclohexene-1-carboxylate + CO2 (R08165, EC 2.2.1.9). Catalysed by 2-succinyl-5-enolpyruvyl-6-hydroxy-3-cyclohexene-1-carboxylate synthase: menD (F1D05_16270).
3) 2-Succinyl-5-enolpyruvyl-6-hydroxy-3-cyclohexene-1-carboxylate <=> (1R,6R)-6-Hydroxy-2-succinylcyclohexa-2,4-diene-1-carboxylate. Reaction R08166. No gene is listed for this step.
4) (1R,6R)-6-Hydroxy-2-succinylcyclohexa-2,4-diene-1-carboxylate <=> 2-Succinylbenzoate. 2-Succinylbenzoate + H2O <=> (1R,6R)-6-Hydroxy-2-succinylcyclohexa-2,4-diene-1-carboxylate (R04031, EC 4.2.1.113). Catalysed by o-succinylbenzoate synthase: menC (F1D05_06970), F1D05_16275.
5) 2-Succinylbenzoate <=> 2-Succinylbenzoyl-CoA. ATP + 2-Succinylbenzoate + CoA <=> AMP + Diphosphate + 2-Succinylbenzoyl-CoA (R04030, EC 6.2.1.26). Catalysed by o-succinylbenzoate---CoA ligase: F1D05_16280.
6) 2-Succinylbenzoyl-CoA <=> 1,4-Dihydroxy-2-naphthoyl-CoA. 2-Succinylbenzoyl-CoA <=> 1,4-Dihydroxy-2-naphthoyl-CoA + H2O (R07263, EC 4.1.3.36). Catalysed by naphthoate synthase: F1D05_22325.
7) 1,4-Dihydroxy-2-naphthoyl-CoA <=> 1,4-Dihydroxy-2-naphthoate. Reaction R07262. No gene is listed for this step.
8) 1,4-Dihydroxy-2-naphthoate + all-trans-Polyprenyl diphosphate <=> Demethylmenaquinol. all-trans-Polyprenyl diphosphate + 1,4-Dihydroxy-2-naphthoate <=> Demethylmenaquinol + Diphosphate + CO2 (R10757, EC 2.5.1.74). Catalysed by 1,4-dihydroxy-2-naphthoate polyprenyltransferase: F1D05_16285.
9) Demethylmenaquinol <=> Menaquinol. Demethylmenaquinol + S-Adenosyl-L-methionine <=> Menaquinol + S-Adenosyl-L-homocysteine (R09736, EC 2.1.1.163). Catalysed by demethylmenaquinone methyltransferase / 2-methoxy-6-polyprenyl-1,4-benzoquinol methylase: F1D05_16155.

Reaction sequence 42 (genes listed for only part of it)
1) L-Aspartate <=> 4-Phospho-L-aspartate. Reaction R00480 (F1D05_22795), as in step 1 of reaction sequence 5.
2) 4-Phospho-L-aspartate <=> L-Aspartate 4-semialdehyde. Reaction R02291 (F1D05_22800, F1D05_31935), as in step 2 of reaction sequence 5.
3) L-Aspartate 4-semialdehyde <=> L-Homoserine. Reaction R01773 (F1D05_07675), as in step 3 of reaction sequence 11. Alternatively: Reaction R01775 (F1D05_07675), as in step 3 of reaction sequence 11.
4) L-Homoserine <=> O-Succinyl-L-homoserine. Reaction R01777. No gene is listed for this step.
5) O-Succinyl-L-homoserine <=> L-Cystathionine. O-Succinyl-L-homoserine + L-Cysteine <=> L-Cystathionine + Succinate (R03260, EC 2.5.1.48). Catalysed by cystathionine gamma-synthase: F1D05_06510, F1D05_12405.
6) From the product of step 3: L-Homoserine <=> O-Phospho-L-homoserine. Reaction R01771 (F1D05_07665), as in step 4 of reaction sequence 11.
7) O-Phospho-L-homoserine <=> L-Cystathionine. Reaction R13363. No gene is listed for this step.
8) L-Cystathionine <=> L-Homocysteine. Reaction R01286. No gene is listed for this step.
9) L-Homocysteine <=> L-Methionine. 5-Methyltetrahydrofolate + L-Homocysteine <=> Tetrahydrofolate + L-Methionine (R00946, EC 2.1.1.13). Catalysed by 5-methyltetrahydrofolate--homocysteine methyltransferase: metH (F1D05_13605).

Reaction sequence 43 (genes listed for only part of it)
1) Phenylacetic acid <=> Phenylacetyl-CoA. ATP + Phenylacetic acid + CoA <=> AMP + Diphosphate + Phenylacetyl-CoA (R02539, EC 6.2.1.30). Catalysed by phenylacetate-CoA ligase: paaF (F1D05_19145).
2) Phenylacetyl-CoA <=> 2-(1,2-Epoxy-1,2-dihydrophenyl)acetyl-CoA. Phenylacetyl-CoA + Oxygen + NADPH + H+ <=> 2-(1,2-Epoxy-1,2-dihydrophenyl)acetyl-CoA + H2O + NADP+ (R09838, EC 1.14.13.149). Catalysed by ring-1,2-phenylacetyl-CoA epoxidase subunit PaaA: paaA (F1D05_35285); ring-1,2-phenylacetyl-CoA epoxidase subunit PaaC: paaC (F1D05_35295); ring-1,2-phenylacetyl-CoA epoxidase subunit PaaD: paaJ (F1D05_35300); ring-1,2-phenylacetyl-CoA epoxidase subunit PaaE: paaK (F1D05_35305).
3) 2-(1,2-Epoxy-1,2-dihydrophenyl)acetyl-CoA <=> 2-Oxepin-2(3H)-ylideneacetyl-CoA (R09837, EC 5.3.3.18). Catalysed by 2-(1,2-epoxy-1,2-dihydrophenyl)acetyl-CoA isomerase: F1D05_11720.
4) 2-Oxepin-2(3H)-ylideneacetyl-CoA <=> 3-Oxo-5,6-dehydrosuberyl-CoA semialdehyde. Reaction R09836. No gene is listed for this step.
5) 3-Oxo-5,6-dehydrosuberyl-CoA semialdehyde <=> 3-Oxo-5,6-dehydrosuberyl-CoA. Reaction R09820. No gene is listed for this step.
6) 3-Oxo-5,6-dehydrosuberyl-CoA <=> 5-Carboxy-2-pentenoyl-CoA. 3-Oxo-5,6-dehydrosuberyl-CoA + CoA <=> 5-Carboxy-2-pentenoyl-CoA + Acetyl-CoA (R09839, EC 2.3.1.223). Catalysed by 2-(1,2-epoxy-1,2-dihydrophenyl)acetyl-CoA isomerase: F1D05_11720.
7) 5-Carboxy-2-pentenoyl-CoA <=> (3S)-3-Hydroxyadipyl-CoA. 5-Carboxy-2-pentenoyl-CoA + H2O <=> (3S)-3-Hydroxyadipyl-CoA (R06942, EC 4.2.1.17). Catalysed by enoyl-CoA hydratase: F1D05_07015; 3-hydroxyacyl-CoA dehydrogenase / enoyl-CoA hydratase / 3-hydroxybutyryl-CoA epimerase: F1D05_03505.
8) (3S)-3-Hydroxyadipyl-CoA <=> 3-Oxoadipyl-CoA. (3S)-3-Hydroxyadipyl-CoA + NAD+ <=> 3-Oxoadipyl-CoA + NADH + H+ (R06941, EC 1.1.1.157, 1.1.1.35). Catalysed by 3-hydroxybutyryl-CoA dehydrogenase: F1D05_07375; 3-hydroxyacyl-CoA dehydrogenase / enoyl-CoA hydratase / 3-hydroxybutyryl-CoA epimerase: F1D05_03505.
9) 3-Oxoadipyl-CoA <=> Succinyl-CoA. Succinyl-CoA + Acetyl-CoA <=> CoA + 3-Oxoadipyl-CoA (R00829, EC 2.3.1.16). Catalysed by acetyl-CoA acyltransferase: F1D05_36930.

Reaction sequence 44 (genes listed for only part of it)
1) Pyruvate <=> (S)-2-Acetolactate. (S)-2-Acetolactate + CO2 <=> 2 Pyruvate (R00226, EC 2.2.1.6). Catalysed by acetolactate synthase I/II/III large subunit: F1D05_06810; acetolactate synthase I/III small subunit: ilvN (F1D05_06805).
2) (S)-2-Acetolactate => 3-Hydroxy-3-methyl-2-oxobutanoic acid. Reaction R05071. No gene is listed for this step.
3) 3-Hydroxy-3-methyl-2-oxobutanoic acid => (R)-2,3-Dihydroxy-3-methylbutanoate. Reaction R04440. No gene is listed for this step.
4) (R)-2,3-Dihydroxy-3-methylbutanoate <=> 3-Methyl-2-oxobutanoic acid. (R)-2,3-Dihydroxy-3-methylbutanoate <=> 3-Methyl-2-oxobutanoic acid + H2O (R04441, EC 4.2.1.9). Catalysed by dihydroxy-acid dehydratase: ilvD (F1D05_06815), ilvD (F1D05_35030).
5) 3-Methyl-2-oxobutanoic acid <=> L-Valine. L-Valine + 2-Oxoglutarate <=> 3-Methyl-2-oxobutanoic acid + L-Glutamate (R01214, EC 2.6.1.42). Catalysed by branched-chain amino acid aminotransferase: F1D05_06745, F1D05_09385.
6) New starting compound: 2-Oxobutanoate <=> (S)-2-Aceto-2-hydroxybutanoate. Pyruvate + 2-Oxobutanoate <=> (S)-2-Aceto-2-hydroxybutanoate + CO2 (R08648, EC 2.2.1.6). Catalysed by acetolactate synthase I/II/III large subunit: F1D05_06810; acetolactate synthase I/III small subunit: ilvN.
7) (S)-2-Aceto-2-hydroxybutanoate => (R)-3-Hydroxy-3-methyl-2-oxopentanoate. Reaction R05069. No gene is listed for this step.
8) (R)-3-Hydroxy-3-methyl-2-oxopentanoate => (R)-2,3-Dihydroxy-3-methylpentanoate. Reaction R05068. No gene is listed for this step.
9) (R)-2,3-Dihydroxy-3-methylpentanoate <=> (S)-3-Methyl-2-oxopentanoic acid. (R)-2,3-Dihydroxy-3-methylpentanoate <=> (S)-3-Methyl-2-oxopentanoic acid + H2O (R05070, EC 4.2.1.9). Catalysed by dihydroxy-acid dehydratase: ilvD.
10) (S)-3-Methyl-2-oxopentanoic acid <=> L-Isoleucine. L-Isoleucine + 2-Oxoglutarate <=> (S)-3-Methyl-2-oxopentanoic acid + L-Glutamate (R02199, EC 2.6.1.42). Catalysed by branched-chain amino acid aminotransferase: F1D05_06745, F1D05_09385.

Reaction sequence 45 (genes listed for only part of it)
1) Phosphoenolpyruvate + D-Erythrose 4-phosphate <=> 2-Dehydro-3-deoxy-D-arabino-heptonate 7-phosphate. Phosphoenolpyruvate + D-Erythrose 4-phosphate + H2O <=> 2-Dehydro-3-deoxy-D-arabino-heptonate 7-phosphate + Orthophosphate (R01826, EC 2.5.1.54). Catalysed by 3-deoxy-7-phosphoheptulonate synthase: F1D05_34620.
2) 2-Dehydro-3-deoxy-D-arabino-heptonate 7-phosphate <=> 3-Dehydroquinate. 2-Dehydro-3-deoxy-D-arabino-heptonate 7-phosphate <=> 3-Dehydroquinate + Orthophosphate (R03083, EC 4.2.3.4). Catalysed by 3-dehydroquinate synthase: F1D05_00565.
3) 3-Dehydroquinate <=> 3-Dehydroshikimate. 3-Dehydroquinate <=> 3-Dehydroshikimate + H2O (R03084, EC 4.2.1.10). Catalysed by 3-dehydroquinate dehydratase II: aroQ (F1D05_00590).
4) 3-Dehydroshikimate <=> Shikimate. Reaction R02413. No gene is listed for this step.
5) Shikimate <=> Shikimate 3-phosphate. ATP + Shikimate <=> ADP + Shikimate 3-phosphate (R02412, EC 2.7.1.71). Catalysed by shikimate kinase: F1D05_00560.
6) Shikimate 3-phosphate <=> 5-O-(1-Carboxyvinyl)-3-phosphoshikimate. Phosphoenolpyruvate + Shikimate 3-phosphate <=> Orthophosphate + 5-O-(1-Carboxyvinyl)-3-phosphoshikimate (R03460, EC 2.5.1.19). Catalysed by 3-phosphoshikimate 1-carboxyvinyltransferase: aroA (F1D05_09055).
7) 5-O-(1-Carboxyvinyl)-3-phosphoshikimate <=> Chorismate. 5-O-(1-Carboxyvinyl)-3-phosphoshikimate <=> Chorismate + Orthophosphate (R01714, EC 4.2.3.5). Catalysed by chorismate synthase: aroC (F1D05_00555).

Reaction sequence 46
1) L-Glutamine <=> Carbamoyl phosphate. 2 ATP + L-Glutamine + HCO3- + H2O <=> 2 ADP + Orthophosphate + L-Glutamate + Carbamoyl phosphate (R00575, EC 6.3.5.5). Catalysed by carbamoyl-phosphate synthase small subunit: carA (F1D05_00695).
2) Carbamoyl phosphate <=> N-Carbamoyl-L-aspartate. Carbamoyl phosphate + L-Aspartate <=> Orthophosphate + N-Carbamoyl-L-aspartate (R01397, EC 2.1.3.2). Catalysed by aspartate carbamoyltransferase catalytic subunit: F1D05_00680.
3) N-Carbamoyl-L-aspartate <=> (S)-Dihydroorotate. (S)-Dihydroorotate + H2O <=> N-Carbamoyl-L-aspartate (R01993, EC 3.5.2.3). Catalysed by dihydroorotase: F1D05_00685.
4) (S)-Dihydroorotate <=> Orotate. (S)-Dihydroorotate + Quinone <=> Orotate + Hydroquinone (R01868, EC 1.3.5.2). Catalysed by dihydroorotate dehydrogenase: F1D05_00705.
5) Orotate + 5-Phospho-alpha-D-ribose 1-diphosphate <=> Orotidine 5'-phosphate. Orotidine 5'-phosphate + Diphosphate <=> Orotate + 5-Phospho-alpha-D-ribose 1-diphosphate (R01870, EC 2.4.2.10). Catalysed by orotate phosphoribosyltransferase: F1D05_18475, pyrE (F1D05_37820).
6) Orotidine 5'-phosphate <=> UMP. Orotidine 5'-phosphate <=> UMP + CO2 (R00965, EC 4.1.1.23). Catalysed by orotidine-5'-phosphate decarboxylase: pyrF (F1D05_00710).

Reaction sequence 47 (genes listed for only part of it)
1) L-Tryptophan <=> L-Formylkynurenine. Reaction R00678 (F1D05_02795, F1D05_27905), as in step 1 of reaction sequence 38.
2) L-Formylkynurenine <=> L-Kynurenine. Reaction R01959. No gene is listed for this step.
3) L-Kynurenine <=> 3-Hydroxy-L-kynurenine. Reaction R01960 (F1D05_11680), as in step 3 of reaction sequence 38.
4) 3-Hydroxy-L-kynurenine <=> 3-Hydroxyanthranilate. Reaction R02668 (kynU), as in step 4 of reaction sequence 38.
5) 3-Hydroxyanthranilate <=> 2-Amino-3-carboxymuconate semialdehyde. Reaction R02665 (F1D05_11665), as in step 5 of reaction sequence 38.
6) 2-Amino-3-carboxymuconate semialdehyde <=> 2-Aminomuconate semialdehyde. 2-Amino-3-carboxymuconate semialdehyde <=> 2-Aminomuconate semialdehyde + CO2 (R04323, EC 4.1.1.45). Catalysed by aminocarboxymuconate-semialdehyde decarboxylase: F1D05_11660, F1D05_36255.
7) 2-Aminomuconate semialdehyde <=> 2-Aminomuconate. 2-Aminomuconate semialdehyde + NAD+ + H2O <=> 2-Aminomuconate + H+ + NADH (R03889, EC 1.2.1.32). Catalysed by aminomuconate-semialdehyde/2-hydroxymuconate-6-semialdehyde dehydrogenase: F1D05_11675.

Reaction sequence 48
1) 5-Amino-6-(1-D-ribitylamino)uracil <=> 5-Amino-5-(4-hydroxybenzyl)-6-(D-ribitylimino)-5,6-dihydrouracil. 5-Amino-6-(1-D-ribitylamino)uracil + L-Tyrosine + S-Adenosyl-L-methionine <=> 5-Amino-5-(4-hydroxybenzyl)-6-(D-ribitylimino)-5,6-dihydrouracil + Iminoglycine + L-Methionine + 5'-Deoxyadenosine (R12161, EC 2.5.1.147). Catalysed by FO synthase: F1D05_17210.
2) 5-Amino-5-(4-hydroxybenzyl)-6-(D-ribitylimino)-5,6-dihydrouracil <=> 7,8-Didemethyl-8-hydroxy-5-deazariboflavin. 5-Amino-5-(4-hydroxybenzyl)-6-(D-ribitylimino)-5,6-dihydrouracil + S-Adenosyl-L-methionine <=> 7,8-Didemethyl-8-hydroxy-5-deazariboflavin + Ammonia + L-Methionine + 5'-Deoxyadenosine (R12162, EC 4.3.1.32). Catalysed by FO synthase: F1D05_17210.
3) New starting compound: (2S)-2-Phospholactate <=> (2S)-Lactyl-2-diphospho-5'-guanosine. (2S)-2-Phospholactate + GTP <=> (2S)-Lactyl-2-diphospho-5'-guanosine + Diphosphate (R09397, EC 2.7.7.68). Catalysed by 2-phospho-L-lactate/phosphoenolpyruvate guanylyltransferase: cofC (F1D05_06570).
4) (2S)-Lactyl-2-diphospho-5'-guanosine + 7,8-Didemethyl-8-hydroxy-5-deazariboflavin <=> Coenzyme F420-0. 7,8-Didemethyl-8-hydroxy-5-deazariboflavin + (2S)-Lactyl-2-diphospho-5'-guanosine <=> Coenzyme F420-0 + GMP (R09398, EC 2.7.8.28). Catalysed by LPPG:FO 2-phospho-L-lactate transferase: F1D05_27420.
5) Coenzyme F420-0 <=> Coenzyme F420-1. Coenzyme F420-0 + GTP + L-Glutamate <=> Coenzyme F420-1 + GDP + Orthophosphate (R09399, EC 6.3.2.31). Catalysed by coenzyme F420-0:L-glutamate ligase / coenzyme F420-1:gamma-L-glutamate ligase: F1D05_27415.
6) Coenzyme F420-1 <=> Coenzyme F420. Coenzyme F420-1 + GTP + L-Glutamate <=> Coenzyme F420 + GDP + Orthophosphate (R09400, EC 6.3.2.34). Catalysed by coenzyme F420-0:L-glutamate ligase / coenzyme F420-1:gamma-L-glutamate ligase: F1D05_27415.

Reaction sequence 49 (genes listed for only part of it)
1) L-Glutamate <=> N-Acetyl-L-glutamate. Reaction R00259 (argJ, F1D05_11870), as in step 1 of reaction sequence 9.
2) N-Acetyl-L-glutamate <=> N-Acetyl-L-glutamate 5-phosphate. Reaction R02649 (argB), as in step 2 of reaction sequence 9.
3) N-Acetyl-L-glutamate 5-phosphate <=> N-Acetyl-L-glutamate 5-semialdehyde. Reaction R03443 (F1D05_08275), as in step 3 of reaction sequence 9.
4) N-Acetyl-L-glutamate 5-semialdehyde <=> N-Acetylornithine. Reaction R02283 (F1D05_08260), as in step 4 of reaction sequence 9.
5) N-Acetylornithine + Carbamoyl phosphate <=> N-Acetyl-L-citrulline. Reaction R07245. No gene is listed for this step.
6) N-Acetyl-L-citrulline <=> L-Citrulline. N-Acetyl-L-citrulline + H2O <=> Acetate + L-Citrulline (R09107, EC 3.5.1.16). Catalysed by acetylornithine deacetylase: F1D05_09020.
7) L-Citrulline + L-Aspartate <=> N-(L-Arginino)succinate. ATP + L-Citrulline + L-Aspartate <=> AMP + Diphosphate + N-(L-Arginino)succinate (R01954, EC 6.3.4.5). Catalysed by argininosuccinate synthase: argG (F1D05_21745).
8) N-(L-Arginino)succinate <=> L-Arginine + Fumarate. Reaction R01086. No gene is listed for this step.

Reaction sequence 50 (genes listed for only part of it)
1) Sulfur-carrier protein <=> Adenylyl-[sulfur-carrier protein]. Reaction R07459. No gene is listed for this step.
2) Adenylyl-[sulfur-carrier protein] <=> Thiocarboxy-[sulfur-carrier protein]. Reaction R07461. No gene is listed for this step.
3) New starting compound: Glycine <=> Iminoglycine. Glycine + Oxygen <=> Iminoglycine + Hydrogen peroxide (R07463, EC 1.4.3.19). Catalysed by glycine oxidase: thiO (F1D05_34755).
4) 1-Deoxy-D-xylulose 5-phosphate + Iminoglycine + Thiocarboxy-[sulfur-carrier protein] <=> 2-[(2R,5Z)-2-Carboxy-4-methylthiazol-5(2H)-ylidene]ethyl phosphate. 1-Deoxy-D-xylulose 5-phosphate + Iminoglycine + Thiocarboxy-[sulfur-carrier protein] <=> 2-[(2R,5Z)-2-Carboxy-4-methylthiazol-5(2H)-ylidene]ethyl phosphate + Sulfur-carrier protein + 2 H2O (R10247, EC 2.8.1.10). Catalysed by thiazole synthase: F1D05_34745.
5) 2-[(2R,5Z)-2-Carboxy-4-methylthiazol-5(2H)-ylidene]ethyl phosphate <=> 2-(2-Carboxy-4-methylthiazol-5-yl)ethyl phosphate. Reaction R09977. No gene is listed for this step.
6) New starting compound: Aminoimidazole ribotide <=> 4-Amino-2-methyl-5-(phosphooxymethyl)pyrimidine. Aminoimidazole ribotide + S-Adenosyl-L-methionine <=> 4-Amino-2-methyl-5-(phosphooxymethyl)pyrimidine + 5'-Deoxyadenosine + L-Methionine + Formate + CO (R03472, EC 4.1.99.17). Catalysed by phosphomethylpyrimidine synthase: thiC (F1D05_24805).
7) 4-Amino-2-methyl-5-(phosphooxymethyl)pyrimidine <=> 4-Amino-5-hydroxymethyl-2-methylpyrimidine diphosphate. ATP + 4-Amino-2-methyl-5-(phosphooxymethyl)pyrimidine <=> ADP + 4-Amino-5-hydroxymethyl-2-methylpyrimidine diphosphate (R04509, EC 2.7.4.7). Catalysed by hydroxymethylpyrimidine/phosphomethylpyrimidine kinase: thiD (F1D05_06465).
8) 4-Amino-5-hydroxymethyl-2-methylpyrimidine diphosphate + 2-(2-Carboxy-4-methylthiazol-5-yl)ethyl phosphate <=> Thiamin monophosphate. 4-Amino-5-hydroxymethyl-2-methylpyrimidine diphosphate + 2-(2-Carboxy-4-methylthiazol-5-yl)ethyl phosphate <=> Thiamin monophosphate + Diphosphate + CO2 (R10712, EC 2.5.1.3). Catalysed by thiamine-phosphate pyrophosphorylase: F1D05_34760.
9) Thiamin monophosphate <=> Thiamin diphosphate. ATP + Thiamin monophosphate <=> ADP + Thiamin diphosphate (R00617, EC 2.7.4.16). Catalysed by thiamine-monophosphate kinase: F1D05_06470.

Reaction sequence 51 (genes listed for only part of it)
1) Xanthine <=> Urate. Reaction R02103 (F1D05_01440, xdhB), as in step 7 of reaction sequence 13.
2) Urate <=> 5-Hydroxyisourate. Urate + Oxygen + H2O <=> 5-Hydroxyisourate + Hydrogen peroxide (R02106, EC 1.7.3.3). Catalysed by urate oxidase: pucL (F1D05_01410).
3) 5-Hydroxyisourate <=> 5-Hydroxy-2-oxo-4-ureido-2,5-dihydro-1H-imidazole-5-carboxylate. 5-Hydroxyisourate + H2O <=> 5-Hydroxy-2-oxo-4-ureido-2,5-dihydro-1H-imidazole-5-carboxylate (R06601, EC 3.5.2.17). Catalysed by 5-hydroxyisourate hydrolase: uraH (F1D05_01415).
4) 5-Hydroxy-2-oxo-4-ureido-2,5-dihydro-1H-imidazole-5-carboxylate <=> (S)-Allantoin. 5-Hydroxy-2-oxo-4-ureido-2,5-dihydro-1H-imidazole-5-carboxylate <=> (S)-Allantoin + CO2 (R06604, EC 4.1.1.97). Catalysed by 2-oxo-4-hydroxy-4-carboxy-5-ureidoimidazoline decarboxylase: uraD (F1D05_01420).
5) (S)-Allantoin <=> Allantoate. (S)-Allantoin + H2O <=> Allantoate (R02425, EC 3.5.2.5). Catalysed by allantoinase: allB (F1D05_01475).
6) Allantoate <=> Urea. Reaction R02422. No gene is listed for this step.

Reaction sequence 52 (genes listed for only part of it)
1) D-Glucose 1-phosphate <=> ADP-glucose. ATP + D-Glucose 1-phosphate <=> Diphosphate + ADP-glucose (R00948, EC 2.7.7.27). Catalysed by glucose-1-phosphate adenylyltransferase: glgC (F1D05_11690).
2) ADP-glucose <=> Amylose. Reaction R02421. No gene is listed for this step.
3) Amylose <=> Starch (R02110, EC 2.4.1.18). Catalysed by 1,4-alpha-glucan branching enzyme: glgB (F1D05_07160).
4) Starch <=> Maltodextrin. Starch + n H2O <=> (n+1) Maltodextrin (R11261, EC 3.2.1.68). Catalysed by isoamylase: glgX (F1D05_07045), glgX (F1D05_24165).
5) Maltodextrin <=> 1-alpha-D-[(1->4)-alpha-D-Glucosyl](n-1)-alpha-D-glucopyranoside (R01824, EC 5.4.99.15). Catalysed by (1->4)-alpha-D-glucan 1-alpha-D-glucosylmutase: treY (F1D05_24170).
6) 1-alpha-D-[(1->4)-alpha-D-Glucosyl](n-1)-alpha-D-glucopyranoside <=> alpha,alpha-Trehalose. 1-alpha-D-[(1->4)-alpha-D-Glucosyl](n-1)-alpha-D-glucopyranoside + H2O <=> alpha,alpha-Trehalose + Maltodextrin (R11256, EC 3.2.1.141). Catalysed by maltooligosyltrehalose trehalohydrolase: treZ (F1D05_24175).

Reaction sequence 53 (genes listed for only part of it)
1) Ammonia <=> L-Glutamine. ATP + L-Glutamate + Ammonia <=> ADP + Orthophosphate + L-Glutamine (R00253, EC 6.3.1.2). Catalysed by glutamine synthetase: F1D05_26395, glnA (F1D05_33270), glnA (F1D05_33770).
2) L-Glutamine <=> Carbamoyl phosphate. Reaction R00575 (carA), as in step 1 of reaction sequence 46.
3) Carbamoyl phosphate <=> L-Citrulline. Carbamoyl phosphate + L-Ornithine <=> Orthophosphate + L-Citrulline (R01398, EC 2.1.3.3). Catalysed by ornithine carbamoyltransferase: argF (F1D05_08255), F1D05_30905.
4) L-Citrulline <=> N-(L-Arginino)succinate. Reaction R01954 (argG), as in step 7 of reaction sequence 49.
5) N-(L-Arginino)succinate <=> L-Arginine. Reaction R01086. No gene is listed for this step.
6) L-Arginine <=> CO2 + Ammonia. L-Arginine + 2 H2O <=> L-Ornithine + CO2 + 2 Ammonia (R13308, EC 3.5.3.27). Catalysed by arginine dihydrolase: F1D05_19310.

Reaction sequence 54 (genes listed for only part of it)
1) Uracil <=> 5,6-Dihydrouracil. Reaction R00978 or R00977. No gene is listed for this step.
2) 5,6-Dihydrouracil <=> 3-Ureidopropionate. 5,6-Dihydrouracil + H2O <=> 3-Ureidopropionate (R02269, EC 3.5.2.2). Catalysed by dihydropyrimidinase: hydA (F1D05_28340).
3) 3-Ureidopropionate <=> beta-Alanine. 3-Ureidopropionate + H2O <=> beta-Alanine + CO2 + Ammonia (R00905, EC 3.5.1.6). Catalysed by beta-ureidopropionase: F1D05_28335; beta-ureidopropionase / N-carbamoyl-L-amino-acid hydrolase: F1D05_18690.
4) New starting compound: Thymine <=> (R)-5,6-Dihydrothymine. Reaction R01415 or R11026. No gene is listed for this step.
5) (R)-5,6-Dihydrothymine <=> (R)-3-Ureidoisobutyrate. (R)-5,6-Dihydrothymine + H2O <=> (R)-3-Ureidoisobutyrate (R03055, EC 3.5.2.2). Catalysed by dihydropyrimidinase: hydA.
6) (R)-3-Ureidoisobutyrate <=> (R)-3-Amino-2-methylpropanoate. (R)-3-Ureidoisobutyrate + H2O <=> (R)-3-Amino-2-methylpropanoate + CO2 + Ammonia (R04666, EC 3.5.1.6). Catalysed by beta-ureidopropionase: F1D05_28335; beta-ureidopropionase / N-carbamoyl-L-amino-acid hydrolase: F1D05_18690.

Reaction sequence 55 (genes listed for only part of it)
1) L-Tyrosine <=> 3-(4-Hydroxyphenyl)pyruvate. L-Tyrosine + 2-Oxoglutarate <=> 3-(4-Hydroxyphenyl)pyruvate + L-Glutamate (R00734, EC 2.6.1.1, 2.6.1.9). Catalysed by aspartate aminotransferase: F1D05_02790, F1D05_15540; histidinol-phosphate aminotransferase: hisC, F1D05_21685, F1D05_35055.
2) 3-(4-Hydroxyphenyl)pyruvate <=> Homogentisate. 3-(4-Hydroxyphenyl)pyruvate + Oxygen <=> Homogentisate + CO2 (R02521, EC 1.13.11.27). Catalysed by 4-hydroxyphenylpyruvate dioxygenase: hppD (F1D05_28710).
3) Homogentisate <=> 4-Maleylacetoacetate. Homogentisate + Oxygen <=> 4-Maleylacetoacetate (R02519, EC 1.13.11.5). Catalysed by homogentisate 1,2-dioxygenase: F1D05_28760.
4) 4-Maleylacetoacetate <=> 4-Fumarylacetoacetate. Reaction R03181. No gene is listed for this step.

Name of this pathway: Metabolic pathways - Kribbella qitaiheensis
KEGG pathway kqi01100
